Thiamine metabolism in an organism or community that the file does not name
Subsystem of Photobacterium_sp_A22_bc66_testmultiplegenomes (TheMEMOLab/SalmonMicrobialGenomeAtlas_SMGA), a genome-scale metabolic model of an organism or community that the file does not name. It holds 9 reactions and 9 genes.

reaction | equation | compartment | EC | gene rule | PMID
AMPMS2: 4-amino-2-methyl-5-phosphomethylpyrimidine synthetase | 5-amino-1-(5-phospho-D-ribosyl)imidazole + H2O + NAD+ => 4-Amino-2-methyl-5-phosphomethylpyrimidine + 2 Formate + 3 H+ + NADH | cytosol | - | Photobacterium_sp._A22_bc66__testmultiplegenomes.RAST.CDS.420 or Photobacterium_sp._A22_bc66__testmultiplegenomes.RAST.CDS.421 | -
PMPK: phosphomethylpyrimidine kinase | 4-Amino-2-methyl-5-phosphomethylpyrimidine + ATP => 2-Methyl-4-amino-5-hydroxymethylpyrimidine diphosphate + ADP | cytosol | 2.7.4.7 | Photobacterium_sp._A22_bc66__testmultiplegenomes.RAST.CDS.5302 | -
TMPPP: thiamine-phosphate diphosphorylase | 2-Methyl-4-amino-5-hydroxymethylpyrimidine diphosphate + 4-Methyl-5-(2-phosphoethyl)-thiazole + H+ => Diphosphate + Thiamin monophosphate | cytosol | 2.5.1.3 | Photobacterium_sp._A22_bc66__testmultiplegenomes.RAST.CDS.422 or Photobacterium_sp._A22_bc66__testmultiplegenomes.RAST.CDS.1633 | -
TMPK: thiamine-phosphate kinase | ATP + Thiamin monophosphate => ADP + Thiamine diphosphate | cytosol | 2.7.4.16 | Photobacterium_sp._A22_bc66__testmultiplegenomes.RAST.CDS.3217 | -
AMPMS3: 4-amino-2-methyl-5-phosphomethylpyrimidine synthetase | 5-amino-1-(5-phospho-D-ribosyl)imidazole + S-Adenosyl-L-methionine => 4-Amino-2-methyl-5-phosphomethylpyrimidine + carbon monoxide + 5-Deoxyadenosine + Formate + 2 H+ + L-methionine | cytosol | - | Photobacterium_sp._A22_bc66__testmultiplegenomes.RAST.CDS.420 or Photobacterium_sp._A22_bc66__testmultiplegenomes.RAST.CDS.421 | -
TMK: thiamine kinase | ATP + Thiamin => ADP + H+ + Thiamin monophosphate | cytosol | 2.7.1.89 | Photobacterium_sp._A22_bc66__testmultiplegenomes.RAST.CDS.1565 | -
TMN: thiaminase | H2O + Thiamin => 4-Amino-5-hydroxymethyl-2-methylpyrimidine + 4-Methyl-5-(2-hydroxyethyl)-thiazole + H+ | cytosol | 3.5.99.2 | Photobacterium_sp._A22_bc66__testmultiplegenomes.RAST.CDS.5298 | -
HMPK1: hydroxymethylpyrimidine kinase (ATP) | 4-Amino-5-hydroxymethyl-2-methylpyrimidine + ATP => 4-Amino-2-methyl-5-phosphomethylpyrimidine + ADP + H+ | cytosol | 2.7.1.49 | Photobacterium_sp._A22_bc66__testmultiplegenomes.RAST.CDS.5302 | -
HETZK: hydroxyethylthiazole kinase | 4-Methyl-5-(2-hydroxyethyl)-thiazole + ATP => 4-Methyl-5-(2-phosphoethyl)-thiazole + ADP + H+ | cytosol | 2.7.1.50 | Photobacterium_sp._A22_bc66__testmultiplegenomes.RAST.CDS.1634 | -

Genes: Photobacterium_sp._A22_bc66__testmultiplegenomes.RAST.CDS.420, Photobacterium_sp._A22_bc66__testmultiplegenomes.RAST.CDS.421, Photobacterium_sp._A22_bc66__testmultiplegenomes.RAST.CDS.1634, Photobacterium_sp._A22_bc66__testmultiplegenomes.RAST.CDS.5302, Photobacterium_sp._A22_bc66__testmultiplegenomes.RAST.CDS.1565, Photobacterium_sp._A22_bc66__testmultiplegenomes.RAST.CDS.5298, Photobacterium_sp._A22_bc66__testmultiplegenomes.RAST.CDS.3217, Photobacterium_sp._A22_bc66__testmultiplegenomes.RAST.CDS.422, Photobacterium_sp._A22_bc66__testmultiplegenomes.RAST.CDS.1633